A KEGG organism pathway
Organism: Candidatus Chazhemtobacterium aquaticus (Prokaryotes > Bacteria > Bacteria incertae sedis > Chazhemtobacterium)
Projected from a reference pathway through KEGG orthologs, so not all of it need apply to this organism.
Only part of this genome's gene assignments is listed here.

## Reactions
2-Oxoglutarate => Succinyl-CoA. 2 Reduced ferredoxin + Succinyl-CoA + CO2 + 2 H+ <=> 2 Oxidized ferredoxin + 2-Oxoglutarate + CoA (R01197, EC 1.2.7.11, 1.2.7.3). Catalysed by 2-oxoglutarate/2-oxoacid ferredoxin oxidoreductase subunit alpha: MICH65_0620; 2-oxoglutarate/2-oxoacid ferredoxin oxidoreductase subunit beta: MICH65_0619.
Pyruvate => Acetyl-CoA. 2 Reduced ferredoxin + Acetyl-CoA + CO2 + 2 H+ <=> 2 Oxidized ferredoxin + Pyruvate + CoA (R01196, EC 1.2.7.11). Catalysed by 2-oxoglutarate/2-oxoacid ferredoxin oxidoreductase subunit alpha: MICH65_0620; 2-oxoglutarate/2-oxoacid ferredoxin oxidoreductase subunit beta: MICH65_0619.

Name of this pathway: 2-Oxocarboxylic acid metabolism - Candidatus Chazhemtobacterium aquaticus
KEGG pathway caqa01210
Class: Pathway map

2-Oxocarboxylic acids, also called 2-oxo acids and alpha-keto acids, are the most elementary set of metabolites that includes pyruvate (2-oxopropanoate), 2-oxobutanoate, oxaloacetate (2-oxosuccinate) and 2-oxoglutarate. This diagram illustrates the architecture of chain extension and modification reaction modules for 2-oxocarboxylic acids. The chain extension module RM001 is a tricarboxylic pathway where acetyl-CoA derived carbon is used to extend the chain length by one. The chain modification modules RM002 (including RM032) and RM033, together with a reductive amination step (RC00006 or RC00036), generate basic and branched-chain amino acids, respectively. The modification module RM030 is used in the biosynthesis of glucosinolates, a class of plant secondary metabolites, for conversion to oxime followed by addition of thio-glucose moiety. Furthermore, the chain extension from 2-oxoadipate to 2-oxosuberate is followed by coenzyme B biosynthesis in methonogenic archaea.
